Nicotinate and nicotinamide metabolism in an organism or community that the file does not name
Subsystem of 1496.2547.PATRIC.KEGGprot.bhi (csbl/cdifficile_diet_interactions), a genome-scale metabolic model of an organism or community that the file does not name. It holds 15 reactions and 16 genes.
The model file names no subsystems; reactions are grouped by the subsystem or pathway that their identifiers have in BiGG, VMH, KEGG or MetaCyc, so a group may be only a fragment of its pathway.
The model names genes by KEGG entries, such as cdf:CD630_23710. These are probably homologs, not this organism's own genes.

- L-Aspartate + O2 => Iminoaspartate + H2O2 in the cytosol. L-Aspartate Oxidase (EC 1.4.3.16), encoded by cdf:CD630_23710.
- Glycerone-phosphate + Iminoaspartate => Quinolinate + 2 H2O + Phosphate + H+ in the cytosol. Quinolinate Synthase (EC 2.5.1.72), encoded by cdl:CDR20291_2259.
- Deamido-NAD + ATP + NH3 => NAD + PPi + AMP + 2 H+ in the cytosol. Nad(+) Synthetase (EC 6.3.1.5, 6.3.5.1), encoded by cdc:CD196_0744.
- ATP + NAD <=> NADP + ADP + H+ in the cytosol. Rxnbwi-19.X (EC 2.7.1.23), encoded by cdf:CD630_10490.
- Nicotinamide ribonucleotide + H2O <=> N-Ribosylnicotinamide + Phosphate in the cytosol. Nicotinamide ribonucleotide phosphohydrolase (EC 3.1.3.5), encoded by cdc:CD196_2377 or caqu:CAQU_08040 or tco:Theco_1499.
- H2O + N-Ribosylnicotinamide => beta-D-Ribofuranose + H+ + Nicotinamide in the cytosol. N-ribosylnicotinamide ribohydrolase (EC 3.2.2.-, 3.2.2.1), encoded by cdc:CD196_1605.
- Nicotinamide + H2O <=> Niacin + NH3 in the cytosol. Nicotinamidase (EC 3.5.1.19, 3.5.1.4), encoded by fia:NA23_04480.
- Nicotinate D-ribonucleoside + Phosphate <=> H+ + Niacin + Ribose 1-phosphate in the cytosol. Nicotinate D-ribonucleoside:orthophosphate ribosyltransferase (EC 2.4.2.1), encoded by ols:Olsu_1422 or cdc:CD196_1084.
- H2O + NADP + Niacin <=> 6-Hydroxynicotinate + NADPH + H+ in the cytosol. nicotinate:NADP+ 6-oxidoreductase (hydroxylating) (EC 1.17.1.5), encoded by dor:Desor_1381.
- PPi + Nicotinate ribonucleotide <=> PRPP + Niacin in the cytosol. Nicotinate Phosphoribosyltransferase (EC 2.4.2.11), encoded by cdf:CD630_35430 or aaxa:NCTC10138_01451.
- Phosphate + N-Ribosylnicotinamide <=> H+ + Nicotinamide + Ribose 1-phosphate in the cytosol. N-Ribosylnicotinamide:orthophosphate ribosyltransferase (EC 2.4.2.1), encoded by ols:Olsu_1422 or cdc:CD196_1084.
- ATP + N-Ribosylnicotinamide <=> ADP + H+ + Nicotinamide ribonucleotide in the cytosol. ATP:N-ribosylnicotinamide 5'-phosphotransferase (EC 2.7.1.22), encoded by smf:Smon_0517.
- H2O + Nicotinamide ribonucleotide <=> NH3 + Nicotinate ribonucleotide in the cytosol. Nicotinamide-D-ribonucleotide amidohydrolase (EC 3.5.1.42), encoded by cdf:CD630_14090.
- Nicotinate ribonucleotide + H2O => Nicotinate D-ribonucleoside + Phosphate in the cytosol. Nicotinate D-ribonucleotide phosphohydrolase (EC 3.1.3.5), encoded by cdc:CD196_2377 or caqu:CAQU_08040 or tco:Theco_1499.
- ATP + Nicotinamide ribonucleotide <=> NAD + PPi in the cytosol. ATP:nicotinamide-nucleotide adenylyltransferase (EC 2.7.7.1, 2.7.7.18), no gene assigned.